Energy Production and Conversion in an organism or community that the file does not name
Subsystem of SRR9275157.asm1 (Gibbons-Lab/2021_microbiome_course_data), a genome-scale metabolic model of an organism or community that the file does not name. It holds 5 reactions and 4 genes.
The model file names no subsystems; reactions are grouped by the subsystem or pathway that their identifiers have in BiGG, VMH, KEGG or MetaCyc, so a group may be only a fragment of its pathway.

1. Acetyl-CoA synthetase
   Acetate + ATP + CoA → Acetyl-CoA + AMP + Diphosphate  (cytosol)
   Genes: k141_63_64

2. Isocitrate:NADP+ oxidoreductase (decarboxylating)
   Isocitrate + NADP+ ⇌ H+ + NADPH + Oxalosuccinate  (cytosol)
   Genes: k141_64_60

3. Oxalosuccinate carboxy-lyase (2-oxoglutarate-forming)
   H+ + Oxalosuccinate → 2-Oxoglutarate + CO2  (cytosol)
   Genes: k141_64_60

4. Phosphofructokinase (s7p)
   ATP + Sedoheptulose 7-phosphate → ADP + Sedoheptulose 1,7-bisphosphate + H+  (cytosol)
   Genes: k141_64_35

5. Succinate dehydrogenase dehydrogenase (menaquinone 8 as acceptor)
   FAD + 2 H+ + Menaquinone 7 + Succinate → FADH2 + Fumarate + Menaquinol 7  (cytosol)
   Genes: k141_164_44

Genes: k141_63_64, k141_64_60, k141_64_35, k141_164_44